Benzoate degradation in Bacteroides caccae ATCC 43185
Subsystem of . (ModelSEED/MicrobiomeNotebooks), a genome-scale metabolic model of Bacteroides caccae ATCC 43185. It holds 4 reactions.
The model file names no subsystems; reactions are grouped by the subsystem or pathway that their identifiers have in BiGG, VMH, KEGG or MetaCyc, so a group may be only a fragment of its pathway.

1. dicarboxylate 3oxoacyl-coa thiolase (c7:0), EC 2.3.1.-
   Acetyl-CoA + Glutaryl-CoA → CoA + 3-Ketopimelyl-CoA  (cytosol)

2. 3-hydroxypimeloyl-CoA:NAD+ oxidoreductase, EC 1.1.1.259
   3-Ketopimelyl-CoA + NADH + H+ → 3-Hydroxypimelyl-CoA + NAD  (cytosol)

3. dicarboxylate enoyl-coa hydratase (c7:0), EC 4.2.1.-
   3-Hydroxypimelyl-CoA → 6-Carboxyhex-2-enoyl-CoA + H2O  (cytosol)

4. pimeloyl-CoA:NAD+ oxidoreductase, EC 1.3.1.62
   NADH + 6-Carboxyhex-2-enoyl-CoA → NAD + Pimeloyl-CoA  (cytosol)